One subsystem of AGORA2 Escherichia albertii TW07627, a genome-scale metabolic model of Escherichia albertii TW07627, version 2.01: 219 reactions and 104 genes.

reaction | equation | compartment | EC | gene rule | PMID
Demand for ATP, Cytosolic | ATP + H2O => ADP + H+ + phosphate | cytosol | - | - | -
DNA replication | => DNA replication | cytosol | - | (g.1841.peg.1872) and (g.1841.peg.1789) and (g.1841.peg.3699) and (g.1841.peg.2852) and (g.1841.peg.770) and (g.1841.peg.3808) and (g.1841.peg.2432) and (g.1841.peg.4533) and (g.1841.peg.3705) and (g.1841.peg.426) and (g.1841.peg.3501 or g.1841.peg.228) and (g.1841.peg.4708) and (g.1841.peg.4512) and (g.1841.peg.2501) and (g.1841.peg.4015) and (g.1841.peg.1363) | -
Protein biosynthesis | => Protein biosynthesis | cytosol | - | (g.1841.peg.3903) and (g.1841.peg.3656) and (g.1841.peg.2268) and (g.1841.peg.3146) and (g.1841.peg.3725) and (g.1841.peg.3473) and (g.1841.peg.3516) and (g.1841.peg.2579) and (g.1841.peg.3123) and (g.1841.peg.4369) and (g.1841.peg.2511) and (g.1841.peg.276) and (g.1841.peg.270) and (g.1841.peg.3975) and (g.1841.peg.4586) and (g.1841.peg.2039) and (g.1841.peg.3109) and (g.1841.peg.3864) and (g.1841.peg.3219) and (g.1841.peg.1981) and (g.1841.peg.3449) and (g.1841.peg.3205) and (g.1841.peg.4247) and (g.1841.peg.3035) and (g.1841.peg.448) and (g.1841.peg.2112) and (g.1841.peg.4436) and (g.1841.peg.3596) and (g.1841.peg.1027) and (g.1841.peg.3817) and (g.1841.peg.2848) and (g.1841.peg.3074) and (g.1841.peg.4611) and (g.1841.peg.3001 or g.1841.peg.4185) and (g.1841.peg.3740) and (g.1841.peg.3751) and (g.1841.peg.3313) and (g.1841.peg.2111) and (g.1841.peg.3028) and (g.1841.peg.3915) and (g.1841.peg.3350) and (g.1841.peg.3369) and (g.1841.peg.3184) and (g.1841.peg.4459) and (g.1841.peg.3957) and (g.1841.peg.4266 or g.1841.peg.309) and (g.1841.peg.3383) and (g.1841.peg.3396) and (g.1841.peg.1103) and (g.1841.peg.3428) and (g.1841.peg.1319) and (g.1841.peg.3089 or g.1841.peg.567) and (g.1841.peg.3289) and (g.1841.peg.4092) and (g.1841.peg.1405) and (g.1841.peg.466) and (g.1841.peg.3760) and (g.1841.peg.3475) and (g.1841.peg.3951) and (g.1841.peg.2171) and (g.1841.peg.3581) and (g.1841.peg.411) and (g.1841.peg.1172) and (g.1841.peg.3409) and (g.1841.peg.3356) and (g.1841.peg.3952) and (g.1841.peg.415) and (g.1841.peg.4046) and (g.1841.peg.3031) and (g.1841.peg.1808) and (g.1841.peg.1666) and (g.1841.peg.2455) and (g.1841.peg.4174) | -
RNA transcription | => RNA transcription | cytosol | - | (g.1841.peg.793) and (g.1841.peg.4714) and (g.1841.peg.4468) and (g.1841.peg.3204) and (g.1841.peg.3704) and (g.1841.peg.4626) and (g.1841.peg.4581) and (g.1841.peg.4041) and (g.1841.peg.183) and (g.1841.peg.3346) and (g.1841.peg.774) | -
Boundary reactions, cytosol, leaves the system: 4-Hydroxy-benzyl alcohol; 5-deoxyribose; 5-Methylthio-D-ribose; S-Adenosyl-4-methylthio-2-oxobutanoate; Hydroquinone; Sodium; Biotin; 5-Deoxyadenosine; L-homocysteine; KDO(2)-lipid IV(A) with laurate; [ThiS protein].
Boundary reactions, cytosol, both ways: 4,5-dihydroxy-2,3-pentanedione; Produced biomass; Sulfur; Thiocarboxy-[ThiS protein].
Boundary reactions, extracellular space, both ways: 1,5-Diaminopentane; meso-2,6-Diaminoheptanedioate; 2-Demethylmenaquinone 8; 2-Hydroxyphenylacetate; L-dopa; 3-methyl-2-oxopentanoate; 4-Aminobutanoate; 4-Aminobenzoate; 5-Aminosalicylic Acid (Mesalamine); 5-Fluorouracil; 5-hydroxy-L-tryptophan; 7-Aminoclonazepam; 7-Dehydrochenodeoxycholate; 3alpha,12alpha-Dihydroxy-7-oxo-5beta-cholanate; chenodeoxycholate; Acetate; N-Acetyl-5-Aminosalicylic Acid; Acetoacetate; Acetaldehyde; N-acetyl-D-glucosamine; N-Acetylisoniazid; Adenosine; Adenosylcobalamin; 2-Oxoglutarate; D-alanine; L-alanine; L-alanyl-L-aspartate; L-alanyl-L-glutamine; L-alanyl-L-glutamate; L-alanylglycine; L-alanyl-L-histidine; L-alanyl-L-leucine; L-alanyl-L-threonine; 7-Amino Nitrozepam; D-Arabinose; L-arabinose; Arbutin; L-arginine; L-aspartate; (R)-3-hydroxybutyrate; Biotin; Butyrate; calcium(2+); Cob(I)alamin; Cob(II)alamin; Cadmium; cellobiose; L-cysteinylglycine; Chloramphenicol; Choline; Cholate; Citrate; Chloride; Carbon dioxide; Co2+; L-Carnitine; crotonobetaine; Cu2+; Cytidine; Clonazepam; 2-deoxyadenosine; Deoxycytidine; Gemcitabine; 2,2-Difluorodeoxyuridine; Deoxyguanosine; 5,6-Dihydro-5-fluorouracil; Deoxyinosine; Dimethyl sulfide; Dimethyl sulfoxide; Dopamine; 2-deoxy-D-ribose; Deoxyuridine; Ethanol; 5-Fluorocytosine; Fe2+; Fe3+; Ferrichrome; Formate; D-Fructose; L-Fucose 1-phosphate; Fumarate; D-Glucose 6-phosphate; D-Galactose; D-Galactarate; D-Galactonate; galactitol; D-Galacturonate; D-Glucosamine; gamma-butyrobetaine; glycolaldehyde; D-glucose; D-gluconate; D-glucarate(2-); D-glucuronate; L-glutamine; L-glutamate; Glycine; Glycyl-L-asparagine; Glycyl-L-aspartate; glycine betaine; Glycerol; Glycerol 3-phosphate; glycolate; Gly-Cys; Glycyl-L-glutamine; Glycyl-L-glutamate; Glycylleucine; Glycyl-L-methionine; Glycylphenylalanine; Glycylproline; Glycyl-L-tyrosine; Guanosine; Guanine; proton; Hydrogen; Water; Hexadecanoate (n-C16:0); Hg2+; L-histidine; Hypoxanthine; L-isoleucine; Indole; Inosine; Isoniazid; potassium; D-lactate; L-lactate; Lactulose; L-leucine; L-lysine; L-malate; Maltose; Maltohexaose; maltotriose; D-Mannose; D-Mannose 6-phosphate; methanol; D-Methionine; L-methionine; L-methionyl-L-alanine; L-Methionine Sulfoxide; magnesium; Mn2+; D-Mannitol; Menaquinone 8; Sodium; Nitrosochloramphenicol; Ammonium; NMN; Nitrite.
Boundary reactions, extracellular space, both ways: Nitrate; Nitrazepam, Benzalin, Neozepam; O2; octadecanoate (n-C18:0); Ornithine; Lead; p-Cresol; L-phenylalanine; hydrogenphosphate; Pimelate; (R)-Pantothenate; Propionate; Diphosphate; Phenylpropanoate; L-proline; Putrescine; Pyridoxamine; Pyridoxal; Pyridoxine; R406; R788 (Fostamatinib); D-ribose; Salicin; D-glucitol; D-serine; L-serine; sulfate; Spermidine; Serotonin; Succinate; Sucrose; Taurine; Thiamin; L-threonine; Thymidine; trimethylamine; Trimethylamine N-oxide; Trehalose; L-tryptophan; Tryptamine; thiosulfate(2-); tetradecanoate (n-C14:0); L-tyrosine; uracil; Uridine; L-valine; Xanthine; xanthosine; aldehydo-D-xylose; Zinc.

Genes: g.1841.peg.1872, g.1841.peg.1789, g.1841.peg.3699, g.1841.peg.2852, g.1841.peg.770, g.1841.peg.3808, g.1841.peg.2432, g.1841.peg.4533, g.1841.peg.3705, g.1841.peg.426, g.1841.peg.3501, g.1841.peg.228, g.1841.peg.4708, g.1841.peg.4512, g.1841.peg.2501, g.1841.peg.4015, g.1841.peg.1363, g.1841.peg.3903, g.1841.peg.3656, g.1841.peg.2268, g.1841.peg.3146, g.1841.peg.3725, g.1841.peg.3473, g.1841.peg.3516, g.1841.peg.2579, g.1841.peg.3123, g.1841.peg.4369, g.1841.peg.2511, g.1841.peg.276, g.1841.peg.270, g.1841.peg.3975, g.1841.peg.4586, g.1841.peg.2039, g.1841.peg.3109, g.1841.peg.3864, g.1841.peg.3219, g.1841.peg.1981, g.1841.peg.3449, g.1841.peg.3205, g.1841.peg.4247, g.1841.peg.3035, g.1841.peg.448, g.1841.peg.2112, g.1841.peg.4436, g.1841.peg.3596, g.1841.peg.1027, g.1841.peg.3817, g.1841.peg.2848, g.1841.peg.3074, g.1841.peg.4611, g.1841.peg.3001, g.1841.peg.4185, g.1841.peg.3740, g.1841.peg.3751, g.1841.peg.3313, g.1841.peg.2111, g.1841.peg.3028, g.1841.peg.3915, g.1841.peg.3350, g.1841.peg.3369, g.1841.peg.3184, g.1841.peg.4459, g.1841.peg.3957, g.1841.peg.4266, g.1841.peg.309, g.1841.peg.3383, g.1841.peg.3396, g.1841.peg.1103, g.1841.peg.3428, g.1841.peg.1319, g.1841.peg.3089, g.1841.peg.567, g.1841.peg.3289, g.1841.peg.4092, g.1841.peg.1405, g.1841.peg.466, g.1841.peg.3760, g.1841.peg.3475, g.1841.peg.3951, g.1841.peg.2171, g.1841.peg.3581, g.1841.peg.411, g.1841.peg.1172, g.1841.peg.3409, g.1841.peg.3356, g.1841.peg.3952, g.1841.peg.415, g.1841.peg.4046, g.1841.peg.3031, g.1841.peg.1808, g.1841.peg.1666, g.1841.peg.2455, g.1841.peg.4174, g.1841.peg.793, g.1841.peg.4714, g.1841.peg.4468, g.1841.peg.3204, g.1841.peg.3704, g.1841.peg.4626, g.1841.peg.4581, g.1841.peg.4041, g.1841.peg.183, g.1841.peg.3346, g.1841.peg.774

Subsystem: Exchange/demand reaction